One subsystem of AGORA2 Escherichia coli DEC13B, a genome-scale metabolic model of Escherichia coli DEC13B, version 2.01: 29 reactions and 38 genes.

1. 5-dehydro-D-gluconate reductase, EC 1.1.1.69
   5-Dehydro-D-gluconate + H+ + NADPH <-> D-gluconate + NADP+  (cytosol)

2. Gluconate dehydratase, EC 4.2.1.39
   D-gluconate -> 2-Dehydro-3-deoxy-D-gluconate + H2O  (cytosol)
   Genes: WP_001273741.1

3. gluconokinase, EC 2.7.1.12
   ATP + D-gluconate -> 6-Phospho-D-gluconate + ADP + H+  (cytosol)
   Genes: (WP_000108330.1 or BE67_RS05330) or (BE67_RS05330 or WP_000108330.1)

4. 6-phosphogluconate dehydratase, EC 4.2.1.12
   6-Phospho-D-gluconate -> 2-Dehydro-3-deoxy-D-gluconate 6-phosphate + H2O  (cytosol)
   Genes: 868197.3.1760_2.peg

5. 2-dehydro-3-deoxy-phosphogluconate aldolase, EC 4.1.2.14
   2-Dehydro-3-deoxy-D-gluconate 6-phosphate -> Glyceraldehyde 3-phosphate + Pyruvate  (cytosol)

6. 2-Deoxy-D-ribose-5-phosphate acetaldehyde-lyase, EC 4.1.2.4
   2-deoxy-D-ribose 5-phosphate(2-) <-> Acetaldehyde + Glyceraldehyde 3-phosphate  (cytosol)
   Genes: BE67_RS00410

7. Transaldolase, EC 2.2.1.2
   Glyceraldehyde 3-phosphate + Sedoheptulose 7-phosphate <-> D-Erythrose 4-phosphate + D-Fructose 6-phosphate  (cytosol)
   Genes: 868197.3.1_41.peg or 868197.3.2408_41.peg

8. Sedoheptulose 1,7-bisphosphate D-glyceraldehyde-3-phosphate-lyase, EC 4.1.2.13
   Sedoheptulose 1,7-bisphosphate <-> Dihydroxyacetone phosphate + D-Erythrose 4-phosphate  (cytosol)
   Genes: (BE67_RS07940 or BE67_RS0123130) or BE67_RS12065 or WP_000440775.1

9. Transketolase, EC 2.2.1.1
   D-Erythrose 4-phosphate + D-xylulose 5-phosphate(2-) <-> D-Fructose 6-phosphate + Glyceraldehyde 3-phosphate  (cytosol)
   Genes: 868197.3.2409_42.peg or 868197.3.2923_42.peg

10. D-xylulose-5-phosphate:thiamin diphosphate glycolaldehydetransferase
   H+ + Thiamine diphosphate + D-xylulose 5-phosphate(2-) <-> alpha,beta-Dihydroxyethyl-ThDP + Glyceraldehyde 3-phosphate  (cytosol)
   Genes: WP_000006815.1

11. Transketolase, EC 2.2.1.1
   alpha-D-Ribose 5-phosphate + D-xylulose 5-phosphate(2-) <-> Glyceraldehyde 3-phosphate + Sedoheptulose 7-phosphate  (cytosol)
   Genes: 868197.3.2409_42.peg or 868197.3.2923_42.peg

12. Phosphogluconate Dehydrogenase, EC 1.1.1.351, 1.1.1.44
   6-Phospho-D-gluconate + NADP+ -> CO2 + NADPH + D-ribulose 5-phosphate(2-)  (cytosol)
   Genes: 868197.3.1962_18.peg

13. Ribulose 5-Phosphate 3-Epimerase, EC 5.1.3.1
   D-ribulose 5-phosphate(2-) <-> D-xylulose 5-phosphate(2-)  (cytosol)
   Genes: WP_000816280.1 or BE67_RS05585

14. Ribose-5-Phosphate Isomerase, EC 5.3.1.6
   alpha-D-Ribose 5-phosphate <-> D-ribulose 5-phosphate(2-)  (cytosol)
   Genes: 868197.3.4198_40.peg

15. Deoxyribokinase, EC 2.7.1.15
   ATP + 2-deoxy-D-ribose -> 2-deoxy-D-ribose 5-phosphate(2-) + ADP + H+  (cytosol)
   Genes: WP_001300603.1 or WP_000160872.1 or BE67_RS03705

16. 2-Deoxy-D-Ribose 1-Phosphate 1, 5-Phosphomutase Ec:5.4.2.7
   2-Deoxy-D-ribose 1-phosphate <-> 2-deoxy-D-ribose 5-phosphate(2-)  (cytosol)
   Genes: (BE67_RS00400 or WP_000816471.1) or BE67_RS01405

17. glucose 6-phosphate dehydrogenase
   D-Glucose 6-phosphate + NADP+ -> 6-phospho-D-glucono-1,5-lactone + H+ + NADPH  (cytosol)
   Genes: BE67_RS13325 or WP_000301727.1

18. 6-Phosphogluconolactonase, EC 3.1.1.31
   6-phospho-D-glucono-1,5-lactone + H2O -> 6-Phospho-D-gluconate + H+  (cytosol)
   Genes: 868197.3.714_32.peg

19. Glucose dehydrogenase (ubiquinone-8 as acceptor), periplasmatic
   D-glucose [periplasm] + H2O [periplasm] + Ubiquinone-8 [cytosol] -> D-gluconate [periplasm] + H+ [periplasm] + Ubiquinol-8 [cytosol]

20. beta-D-Glucose:quinone 1-oxoreductase (menaquinone)
   beta D-glucose + Menaquinone 8 <-> Gluconolactone + Menaquinol 8  (cytosol)
   Genes: 868197.3.113_17.peg

21. beta-D-Glucose:quinone 1-oxoreductase (ubiquinone), irreversible
   beta D-glucose + Ubiquinone-8 -> Gluconolactone + Ubiquinol-8  (cytosol)
   Genes: 868197.3.113_17.peg

22. ATP:Sedoheptulose 1-Phosphotransferase, EC 2.7.1.3
   Sedoheptulose + ATP <-> Sedoheptulose 1-phosphate + ADP + H+  (cytosol)
   Genes: BE67_RS02365

23. L-idonate 5-dehydrogenase, EC 1.1.1.264
   5-Dehydro-D-gluconate + H+ + NADH <-> L-Idonate + NAD+  (cytosol)

24. Phosphopentomutase, EC 5.4.2.-, 5.4.2.2, 5.4.2.7
   alpha-D-Ribose 1-phosphate <-> alpha-D-Ribose 5-phosphate  (cytosol)
   Genes: (BE67_RS00400 or WP_000816471.1) or (BE67_RS15280 or WP_000775787.1) or BE67_RS01405

25. Phosphoribosylpyrophosphate Synthetase, EC 2.7.6.1
   ATP + alpha-D-Ribose 5-phosphate <-> AMP + H+ + 5-Phospho-alpha-D-ribose 1-diphosphate  (cytosol)
   Genes: BE67_RS16110 or WP_001298109.1

26. Ribokinase, EC 2.7.1.15
   ATP + D-ribose -> ADP + H+ + alpha-D-Ribose 5-phosphate  (cytosol)
   Genes: BE67_RS03705 or WP_000160872.1 or WP_001300603.1

27. D-Ribulokinase, EC 2.7.1.47
   ATP + D-ribulose -> ADP + H+ + D-ribulose 5-phosphate(2-)  (cytosol)
   Genes: (WP_000951778.1 or BE67_RS21310) or (WP_001195631.1 or BE67_RS12030)

28. L-ribulokinase (L-ribulose), EC 2.7.1.16
   ATP + L-Ribulose -> ADP + H+ + L-Ribulose 5-phosphate  (cytosol)
   Genes: WP_000951778.1 or BE67_RS21310

29. Xylulokinase, EC 2.7.1.17
   ATP + D-xylulose -> ADP + H+ + D-xylulose 5-phosphate(2-)  (cytosol)
   Genes: BE67_RS04670

Subsystem: Pentose phosphate pathway